One subsystem of agita_genomic (mishakula-group/Dechloromonas_agitata_GSM), a genome-scale metabolic model of an organism or community that the file does not name: 4 reactions and 2 genes.
The model file names no subsystems; reactions are grouped by the subsystem or pathway that their identifiers have in BiGG, VMH, KEGG or MetaCyc, so a group may be only a fragment of its pathway.

reaction | equation | compartment | EC | gene rule | PMID
R07936 | (6Z,9Z,12Z,15Z,18Z,21Z)-3-Hydroxytetracosahexa-6,9,12,15,18,21- enoyl-CoA0 [agitata_c] + NAD0 [agitata_c] + 0.01 agitata_rxn07726_agitata_c0_agitata_c upper bound [fraction_reaction] <-> (6Z,9Z,12Z,15Z,18Z,21Z)-3-Oxotetracosahexa-6,9,12,15,18,21-enoyl-CoA0 [agitata_c] + H+0 [agitata_c] + NADH0 [agitata_c] + 0.01 agitata_rxn07726_agitata_c0_agitata_c lower bound [fraction_reaction] | several | 1.1.1.35, 1.1.1.211 | agitata_NZ_KI912532_1_2270363_2272231 | -
R07937 | Acetyl-CoA0 [agitata_c] + (4Z,7Z,10Z,13Z,16Z,19Z)-Docosahexaenoyl-CoA0 [agitata_c] + 0.01 agitata_rxn07727_agitata_c0_agitata_c upper bound [fraction_reaction] <-> CoA0 [agitata_c] + (6Z,9Z,12Z,15Z,18Z,21Z)-3-Oxotetracosahexa-6,9,12,15,18,21-enoyl-CoA0 [agitata_c] + 0.01 agitata_rxn07727_agitata_c0_agitata_c lower bound [fraction_reaction] | several | 2.3.1.16 | agitata_NZ_KI912532_1_2268105_2269373 | -
R07953 | Acetyl-CoA0 [agitata_c] + (4Z,7Z,10Z,13Z,16Z)-Docosapentaenoyl-CoA0 [agitata_c] + 0.01 agitata_rxn07743_agitata_c0_agitata_c upper bound [fraction_reaction] <-> CoA0 [agitata_c] + (6Z,9Z,12Z,15Z,18Z)-3-Oxotetracosapenta-6,9,12,15,18-enoyl-CoA0 [agitata_c] + 0.01 agitata_rxn07743_agitata_c0_agitata_c lower bound [fraction_reaction] | several | 2.3.1.16 | agitata_NZ_KI912532_1_2268105_2269373 | -
R07952 | (6Z,9Z,12Z,15Z,18Z)-3-Hydroxytetracosapenta-6,9,12,15,18-enoyl-CoA0 [agitata_c] + NAD0 [agitata_c] + 0.01 agitata_rxn07742_agitata_c0_agitata_c upper bound [fraction_reaction] <-> (6Z,9Z,12Z,15Z,18Z)-3-Oxotetracosapenta-6,9,12,15,18-enoyl-CoA0 [agitata_c] + H+0 [agitata_c] + NADH0 [agitata_c] + 0.01 agitata_rxn07742_agitata_c0_agitata_c lower bound [fraction_reaction] | several | 1.1.1.35, 1.1.1.211 | agitata_NZ_KI912532_1_2270363_2272231 | -

Genes: agitata_NZ_KI912532_1_2270363_2272231, agitata_NZ_KI912532_1_2268105_2269373

Subsystem: Biosynthesis of unsaturated fatty acids